Metabolic pathways - Providencia vermicola (part 3 of 9)
KEGG pathway pvc01100
Organism: Providencia vermicola (Prokaryotes > Bacteria > Enterobacteria > Providencia)
Genes are placed on KEGG's reference pathway by orthology. The organism may not use every step.

Menaquinone biosynthesis, chorismate (+ polyprenyl-PP) => menaquinol (module M00116, complete in this genome):
(2) Isochorismate <=> 2-Succinyl-5-enolpyruvyl-6-hydroxy-3-cyclohexene-1-carboxylate. Isochorismate + 2-Oxoglutarate <=> 2-Succinyl-5-enolpyruvyl-6-hydroxy-3-cyclohexene-1-carboxylate + CO2 (R08165, EC 2.2.1.9). Catalysed by 2-succinyl-5-enolpyruvyl-6-hydroxy-3-cyclohexene-1-carboxylate synthase: menD (G3341_08185).
(3) 2-Succinyl-5-enolpyruvyl-6-hydroxy-3-cyclohexene-1-carboxylate <=> (1R,6R)-6-Hydroxy-2-succinylcyclohexa-2,4-diene-1-carboxylate. 2-Succinyl-5-enolpyruvyl-6-hydroxy-3-cyclohexene-1-carboxylate <=> (1R,6R)-6-Hydroxy-2-succinylcyclohexa-2,4-diene-1-carboxylate + Pyruvate (R08166, EC 4.2.99.20). Catalysed by 2-succinyl-6-hydroxy-2,4-cyclohexadiene-1-carboxylate synthase: menH (G3341_08190).
(4) (1R,6R)-6-Hydroxy-2-succinylcyclohexa-2,4-diene-1-carboxylate <=> 2-Succinylbenzoate. 2-Succinylbenzoate + H2O <=> (1R,6R)-6-Hydroxy-2-succinylcyclohexa-2,4-diene-1-carboxylate (R04031, EC 4.2.1.113). Catalysed by o-succinylbenzoate synthase: menC (G3341_08200).
(5) 2-Succinylbenzoate <=> 2-Succinylbenzoyl-CoA. ATP + 2-Succinylbenzoate + CoA <=> AMP + Diphosphate + 2-Succinylbenzoyl-CoA (R04030, EC 6.2.1.26). Catalysed by o-succinylbenzoate---CoA ligase: menE (G3341_08205).
(6) 2-Succinylbenzoyl-CoA <=> 1,4-Dihydroxy-2-naphthoyl-CoA. 2-Succinylbenzoyl-CoA <=> 1,4-Dihydroxy-2-naphthoyl-CoA + H2O (R07263, EC 4.1.3.36). Catalysed by naphthoate synthase: menB (G3341_08195).
(7) 1,4-Dihydroxy-2-naphthoyl-CoA <=> 1,4-Dihydroxy-2-naphthoate. 1,4-Dihydroxy-2-naphthoyl-CoA + H2O <=> 1,4-Dihydroxy-2-naphthoate + CoA (R07262, EC 3.1.2.28). Catalysed by 1,4-dihydroxy-2-naphthoyl-CoA hydrolase: G3341_11825.
(8) 1,4-Dihydroxy-2-naphthoate + all-trans-Polyprenyl diphosphate <=> Demethylmenaquinol. all-trans-Polyprenyl diphosphate + 1,4-Dihydroxy-2-naphthoate <=> Demethylmenaquinol + Diphosphate + CO2 (R10757, EC 2.5.1.74). Catalysed by 1,4-dihydroxy-2-naphthoate polyprenyltransferase: G3341_18945.
(9) Demethylmenaquinol <=> Menaquinol. Demethylmenaquinol + S-Adenosyl-L-methionine <=> Menaquinol + S-Adenosyl-L-homocysteine (R09736, EC 2.1.1.163). Catalysed by demethylmenaquinone methyltransferase / 2-methoxy-6-polyprenyl-1,4-benzoquinol methylase: ubiE (G3341_02605).

Ubiquinone biosynthesis, prokaryotes, chorismate (+ polyprenyl-PP) => ubiquinol (module M00117, complete in this genome):
(1) Chorismate <=> 4-Hydroxybenzoate. 4-Hydroxybenzoate + Pyruvate <=> Chorismate (R01302, EC 4.1.3.40). Catalysed by chorismate lyase: ubiC (G3341_01940).
(2) 4-Hydroxybenzoate + all-trans-Polyprenyl diphosphate <=> 4-Hydroxy-3-polyprenylbenzoate. all-trans-Polyprenyl diphosphate + 4-Hydroxybenzoate <=> 4-Hydroxy-3-polyprenylbenzoate + Diphosphate (R05000, EC 2.5.1.39). Catalysed by 4-hydroxybenzoate polyprenyltransferase: ubiA (G3341_01945).
(3) 4-Hydroxy-3-polyprenylbenzoate <=> 2-Polyprenylphenol. 2-Polyprenylphenol + CO2 <=> 4-Hydroxy-3-polyprenylbenzoate (R04985, EC 4.1.1.98). Catalysed by 4-hydroxy-3-polyprenylbenzoate decarboxylase: ubiD (G3341_02645); flavin prenyltransferase: G3341_08010.
(4) 2-Polyprenylphenol <=> 2-Polyprenyl-6-hydroxyphenol. 2-Polyprenylphenol + NADPH + H+ + Oxygen <=> 2-Polyprenyl-6-hydroxyphenol + NADP+ + H2O (R08768, EC 1.14.13.240). Catalysed by 2-polyprenylphenol 6-hydroxylase: ubiI (G3341_06220).
(5) 2-Polyprenyl-6-hydroxyphenol <=> 2-Polyprenyl-6-methoxyphenol. 2-Polyprenyl-6-hydroxyphenol + S-Adenosyl-L-methionine <=> 2-Polyprenyl-6-methoxyphenol + S-Adenosyl-L-homocysteine (R08769, EC 2.1.1.222). Catalysed by 2-polyprenyl-6-hydroxyphenyl methylase / 3-demethylubiquinone-9 3-methyltransferase: ubiG (G3341_08245).
(6) 2-Polyprenyl-6-methoxyphenol <=> 2-Methoxy-6-all-trans-polyprenyl-1,4-benzoquinol. 2-Polyprenyl-6-methoxyphenol + Oxygen <=> 2-Methoxy-6-all-trans-polyprenyl-1,4-benzoquinol + H2O (R12658, EC 1.14.13.-). Catalysed by 2-octaprenyl-6-methoxyphenol hydroxylase: ubiH (G3341_06215).
(7) 2-Methoxy-6-all-trans-polyprenyl-1,4-benzoquinol <=> 5-Methoxy-2-methyl-3-(all-trans-polyprenyl)benzene-1,4-diol. S-Adenosyl-L-methionine + 2-Methoxy-6-all-trans-polyprenyl-1,4-benzoquinol <=> S-Adenosyl-L-homocysteine + 5-Methoxy-2-methyl-3-(all-trans-polyprenyl)benzene-1,4-diol (R09737, EC 2.1.1.201). Catalysed by demethylmenaquinone methyltransferase / 2-methoxy-6-polyprenyl-1,4-benzoquinol methylase: ubiE.
(8) 5-Methoxy-2-methyl-3-(all-trans-polyprenyl)benzene-1,4-diol <=> 3-Demethylubiquinol. 5-Methoxy-2-methyl-3-(all-trans-polyprenyl)benzene-1,4-diol + Reduced acceptor + Oxygen <=> 3-Demethylubiquinol + Acceptor + H2O (R12067, EC 1.14.99.60). Catalysed by 3-demethoxyubiquinol 3-hydroxylase: ubiF (G3341_15150).
(9) 3-Demethylubiquinol <=> Ubiquinol. S-Adenosyl-L-methionine + 3-Demethylubiquinol <=> S-Adenosyl-L-homocysteine + Ubiquinol (R12657, EC 2.1.1.64). Catalysed by 2-polyprenyl-6-hydroxyphenyl methylase / 3-demethylubiquinone-9 3-methyltransferase: ubiG.

C5 isoprenoid biosynthesis, non-mevalonate pathway (module M00096, complete in this genome):
(1) D-Glyceraldehyde 3-phosphate + Pyruvate <=> 1-Deoxy-D-xylulose 5-phosphate. Pyruvate + D-Glyceraldehyde 3-phosphate <=> 1-Deoxy-D-xylulose 5-phosphate + CO2 (R05636, EC 2.2.1.7). Catalysed by 1-deoxy-D-xylulose-5-phosphate synthase: dxs (G3341_03460).
(2) 1-Deoxy-D-xylulose 5-phosphate <=> 2-C-Methyl-D-erythritol 4-phosphate. 2-C-Methyl-D-erythritol 4-phosphate + NADP+ <=> 1-Deoxy-D-xylulose 5-phosphate + NADPH + H+ (R05688, EC 1.1.1.267). Catalysed by 1-deoxy-D-xylulose-5-phosphate reductoisomerase: ispC (G3341_15580).
(3) 2-C-Methyl-D-erythritol 4-phosphate <=> 4-(Cytidine 5'-diphospho)-2-C-methyl-D-erythritol. 2-C-Methyl-D-erythritol 4-phosphate + CTP <=> 4-(Cytidine 5'-diphospho)-2-C-methyl-D-erythritol + Diphosphate (R05633, EC 2.7.7.60). Catalysed by 2-C-methyl-D-erythritol 4-phosphate cytidylyltransferase: ispD (G3341_04620).
(4) 4-(Cytidine 5'-diphospho)-2-C-methyl-D-erythritol <=> 2-Phospho-4-(cytidine 5'-diphospho)-2-C-methyl-D-erythritol. 4-(Cytidine 5'-diphospho)-2-C-methyl-D-erythritol + ATP <=> 2-Phospho-4-(cytidine 5'-diphospho)-2-C-methyl-D-erythritol + ADP (R05634, EC 2.7.1.148). Catalysed by 4-diphosphocytidyl-2-C-methyl-D-erythritol kinase: ispE (G3341_11260).
(5) 2-Phospho-4-(cytidine 5'-diphospho)-2-C-methyl-D-erythritol <=> 2-C-Methyl-D-erythritol 2,4-cyclodiphosphate. 2-Phospho-4-(cytidine 5'-diphospho)-2-C-methyl-D-erythritol <=> 2-C-Methyl-D-erythritol 2,4-cyclodiphosphate + CMP (R05637, EC 4.6.1.12). Catalysed by 2-C-methyl-D-erythritol 2,4-cyclodiphosphate synthase: ispF (G3341_04625).
(6) 2-C-Methyl-D-erythritol 2,4-cyclodiphosphate <=> 1-Hydroxy-2-methyl-2-butenyl 4-diphosphate. 2-C-Methyl-D-erythritol 2,4-cyclodiphosphate + 2 Reduced ferredoxin <=> 1-Hydroxy-2-methyl-2-butenyl 4-diphosphate + H2O + 2 Oxidized ferredoxin (R08689, EC 1.17.7.1). Catalysed by (E)-4-hydroxy-3-methylbut-2-enyl-diphosphate synthase: ispG (G3341_07375). Alternatively: 1-Hydroxy-2-methyl-2-butenyl 4-diphosphate + H2O + Oxidized flavodoxin <=> 2-C-Methyl-D-erythritol 2,4-cyclodiphosphate + Reduced flavodoxin (R10859, EC 1.17.7.3). Catalysed by (E)-4-hydroxy-3-methylbut-2-enyl-diphosphate synthase: ispG.
(7) 1-Hydroxy-2-methyl-2-butenyl 4-diphosphate <=> Isopentenyl diphosphate. 1-Hydroxy-2-methyl-2-butenyl 4-diphosphate + 2 Reduced ferredoxin + 2 H+ <=> Isopentenyl diphosphate + 2 Oxidized ferredoxin + H2O (R05884, EC 1.17.7.4). Catalysed by 4-hydroxy-3-methylbut-2-en-1-yl diphosphate reductase: ispH (G3341_03200).
(8) Isopentenyl diphosphate <=> Dimethylallyl diphosphate (R01123, EC 5.3.3.2). Catalysed by isopentenyl-diphosphate Delta-isomerase: idi (G3341_02715).

Phenylacetate degradation, phenylaxetate => acetyl-CoA/succinyl-CoA (module M00878, complete in this genome):
(1) Phenylacetic acid <=> Phenylacetyl-CoA. ATP + Phenylacetic acid + CoA <=> AMP + Diphosphate + Phenylacetyl-CoA (R02539, EC 6.2.1.30). Catalysed by phenylacetate-CoA ligase: paaF (G3341_00955).
(2) Phenylacetyl-CoA <=> 2-(1,2-Epoxy-1,2-dihydrophenyl)acetyl-CoA. Phenylacetyl-CoA + Oxygen + NADPH + H+ <=> 2-(1,2-Epoxy-1,2-dihydrophenyl)acetyl-CoA + H2O + NADP+ (R09838, EC 1.14.13.149). Catalysed by ring-1,2-phenylacetyl-CoA epoxidase subunit PaaA: paaA (G3341_01005); ring-1,2-phenylacetyl-CoA epoxidase subunit PaaB: paaB (G3341_01000); ring-1,2-phenylacetyl-CoA epoxidase subunit PaaC: paaC (G3341_00995); ring-1,2-phenylacetyl-CoA epoxidase subunit PaaD: paaJ (G3341_00990); ring-1,2-phenylacetyl-CoA epoxidase subunit PaaE: paaK (G3341_00985).
(3) 2-(1,2-Epoxy-1,2-dihydrophenyl)acetyl-CoA <=> 2-Oxepin-2(3H)-ylideneacetyl-CoA (R09837, EC 5.3.3.18). Catalysed by 2-(1,2-epoxy-1,2-dihydrophenyl)acetyl-CoA isomerase: paaB (G3341_00975).
(4) 2-Oxepin-2(3H)-ylideneacetyl-CoA <=> 3-Oxo-5,6-dehydrosuberyl-CoA semialdehyde. 2-Oxepin-2(3H)-ylideneacetyl-CoA + H2O <=> 3-Oxo-5,6-dehydrosuberyl-CoA semialdehyde (R09836, EC 3.3.2.12). Catalysed by oxepin-CoA hydrolase / 3-oxo-5,6-dehydrosuberyl-CoA semialdehyde dehydrogenase: paaZ (G3341_01010).
(5) 3-Oxo-5,6-dehydrosuberyl-CoA semialdehyde <=> 3-Oxo-5,6-dehydrosuberyl-CoA. 3-Oxo-5,6-dehydrosuberyl-CoA semialdehyde + NADP+ + H2O <=> 3-Oxo-5,6-dehydrosuberyl-CoA + NADPH + H+ (R09820, EC 1.2.1.91). Catalysed by oxepin-CoA hydrolase / 3-oxo-5,6-dehydrosuberyl-CoA semialdehyde dehydrogenase: paaZ.
(6) 3-Oxo-5,6-dehydrosuberyl-CoA <=> 5-Carboxy-2-pentenoyl-CoA. 3-Oxo-5,6-dehydrosuberyl-CoA + CoA <=> 5-Carboxy-2-pentenoyl-CoA + Acetyl-CoA (R09839, EC 2.3.1.223). Catalysed by 3-oxo-5,6-didehydrosuberyl-CoA/3-oxoadipyl-CoA thiolase: pcaF (G3341_00960); 2-(1,2-epoxy-1,2-dihydrophenyl)acetyl-CoA isomerase: paaB.
(7) 5-Carboxy-2-pentenoyl-CoA <=> (3S)-3-Hydroxyadipyl-CoA. 5-Carboxy-2-pentenoyl-CoA + H2O <=> (3S)-3-Hydroxyadipyl-CoA (R06942, EC 4.2.1.17). Catalysed by enoyl-CoA hydratase: G3341_00980; 3-hydroxyacyl-CoA dehydrogenase / enoyl-CoA hydratase / 3-hydroxybutyryl-CoA epimerase: fadJ; 3-hydroxyacyl-CoA dehydrogenase / enoyl-CoA hydratase / 3-hydroxybutyryl-CoA epimerase / enoyl-CoA isomerase: fadB.
(8) (3S)-3-Hydroxyadipyl-CoA <=> 3-Oxoadipyl-CoA. (3S)-3-Hydroxyadipyl-CoA + NAD+ <=> 3-Oxoadipyl-CoA + NADH + H+ (R06941, EC 1.1.1.157, 1.1.1.35). Catalysed by 3-hydroxybutyryl-CoA dehydrogenase: G3341_00970, G3341_13545; 3-hydroxyacyl-CoA dehydrogenase / enoyl-CoA hydratase / 3-hydroxybutyryl-CoA epimerase: fadJ; 3-hydroxyacyl-CoA dehydrogenase / enoyl-CoA hydratase / 3-hydroxybutyryl-CoA epimerase / enoyl-CoA isomerase: fadB.
(9) 3-Oxoadipyl-CoA <=> Succinyl-CoA. Succinyl-CoA + Acetyl-CoA <=> CoA + 3-Oxoadipyl-CoA (R00829, EC 2.3.1.16, 2.3.1.174). Catalysed by acetyl-CoA acyltransferase: fadA, fadI; 3-oxo-5,6-didehydrosuberyl-CoA/3-oxoadipyl-CoA thiolase: pcaF.

Thiamine biosynthesis, prokaryotes, AIR (+ DXP/tyrosine) => TMP/TPP (module M00127, complete in this genome):
(1) Sulfur-carrier protein <=> Adenylyl-[sulfur-carrier protein]. Sulfur-carrier protein + ATP <=> Adenylyl-[sulfur-carrier protein] + Diphosphate (R07459, EC 2.7.7.73). Catalysed by sulfur carrier protein ThiS adenylyltransferase: G3341_01755.
(2) Adenylyl-[sulfur-carrier protein] <=> Thiocarboxy-[sulfur-carrier protein]. [Enzyme]-S-sulfanylcysteine + Adenylyl-[sulfur-carrier protein] + Reduced acceptor <=> AMP + Thiocarboxy-[sulfur-carrier protein] + [Enzyme]-cysteine + Acceptor (R07461, EC 2.8.1.4). Catalysed by tRNA uracil 4-sulfurtransferase: thiI (G3341_03475).
(3) New starting compound: L-Tyrosine <=> Iminoglycine. L-Tyrosine + S-Adenosyl-L-methionine + Reduced acceptor <=> Iminoglycine + 4-Cresol + 5'-Deoxyadenosine + L-Methionine + Acceptor (R10246, EC 4.1.99.19). Catalysed by 2-iminoacetate synthase: thiH (G3341_01740).
(4) 1-Deoxy-D-xylulose 5-phosphate + Iminoglycine + Thiocarboxy-[sulfur-carrier protein] <=> 2-[(2R,5Z)-2-Carboxy-4-methylthiazol-5(2H)-ylidene]ethyl phosphate. 1-Deoxy-D-xylulose 5-phosphate + Iminoglycine + Thiocarboxy-[sulfur-carrier protein] <=> 2-[(2R,5Z)-2-Carboxy-4-methylthiazol-5(2H)-ylidene]ethyl phosphate + Sulfur-carrier protein + 2 H2O (R10247, EC 2.8.1.10). Catalysed by thiazole synthase: G3341_01745.
(5) 2-[(2R,5Z)-2-Carboxy-4-methylthiazol-5(2H)-ylidene]ethyl phosphate <=> 2-(2-Carboxy-4-methylthiazol-5-yl)ethyl phosphate. Reaction R09977. No gene is listed for this step.
(6) New starting compound: Aminoimidazole ribotide <=> 4-Amino-2-methyl-5-(phosphooxymethyl)pyrimidine. Aminoimidazole ribotide + S-Adenosyl-L-methionine <=> 4-Amino-2-methyl-5-(phosphooxymethyl)pyrimidine + 5'-Deoxyadenosine + L-Methionine + Formate + CO (R03472, EC 4.1.99.17). Catalysed by phosphomethylpyrimidine synthase: thiC (G3341_01765).
(7) 4-Amino-2-methyl-5-(phosphooxymethyl)pyrimidine <=> 4-Amino-5-hydroxymethyl-2-methylpyrimidine diphosphate. ATP + 4-Amino-2-methyl-5-(phosphooxymethyl)pyrimidine <=> ADP + 4-Amino-5-hydroxymethyl-2-methylpyrimidine diphosphate (R04509, EC 2.7.4.7). Catalysed by hydroxymethylpyrimidine/phosphomethylpyrimidine kinase: thiD (G3341_09250).
(8) 4-Amino-5-hydroxymethyl-2-methylpyrimidine diphosphate + 2-(2-Carboxy-4-methylthiazol-5-yl)ethyl phosphate <=> Thiamin monophosphate. 4-Amino-5-hydroxymethyl-2-methylpyrimidine diphosphate + 2-(2-Carboxy-4-methylthiazol-5-yl)ethyl phosphate <=> Thiamin monophosphate + Diphosphate + CO2 (R10712, EC 2.5.1.3). Catalysed by thiamine-phosphate pyrophosphorylase: thiE (G3341_01760).
(9) Thiamin monophosphate <=> Thiamin diphosphate. ATP + Thiamin monophosphate <=> ADP + Thiamin diphosphate (R00617, EC 2.7.4.16). Catalysed by thiamine-monophosphate kinase: thiL (G3341_03455).

Deoxyribonucleotide biosynthesis, ADP/GDP/CDP/UDP => dATP/dGTP/dCTP/dUTP (module M00053, complete in this genome):
(1) ADP <=> dADP. dADP + Thioredoxin disulfide + H2O <=> Thioredoxin + ADP (R02017, EC 1.17.4.1). Catalysed by ribonucleoside-diphosphate reductase alpha chain: nrdA (G3341_08240), nrdE (G3341_15335); ribonucleoside-diphosphate reductase beta chain: nrdB (G3341_08235), nrdF (G3341_15340).
(2) dADP <=> dATP. ATP + dADP <=> ADP + dATP (R01137, EC 2.7.4.6). Catalysed by nucleoside-diphosphate kinase: ndk (G3341_07360).
(3) New starting compound: GDP <=> dGDP. dGDP + Thioredoxin disulfide + H2O <=> GDP + Thioredoxin (R02019, EC 1.17.4.1). Catalysed by ribonucleoside-diphosphate reductase alpha chain: nrdA, nrdE; ribonucleoside-diphosphate reductase beta chain: nrdB, nrdF.
(4) dGDP <=> dGTP. ATP + dGDP <=> ADP + dGTP (R01857, EC 2.7.4.6). Catalysed by nucleoside-diphosphate kinase: ndk.
(5) New starting compound: CDP <=> dCDP. dCDP + Thioredoxin disulfide + H2O <=> Thioredoxin + CDP (R02024, EC 1.17.4.1). Catalysed by ribonucleoside-diphosphate reductase alpha chain: nrdA, nrdE; ribonucleoside-diphosphate reductase beta chain: nrdB, nrdF.
(6) dCDP <=> dCTP. ATP + dCDP <=> ADP + dCTP (R02326, EC 2.7.4.6). Catalysed by nucleoside-diphosphate kinase: ndk.
(7) New starting compound: UDP <=> dUDP. dUDP + Thioredoxin disulfide + H2O <=> Thioredoxin + UDP (R02018, EC 1.17.4.1). Catalysed by ribonucleoside-diphosphate reductase alpha chain: nrdA, nrdE; ribonucleoside-diphosphate reductase beta chain: nrdB, nrdF.
(8) dUDP <=> dUTP. ATP + dUDP <=> ADP + dUTP (R02331, EC 2.7.4.6). Catalysed by nucleoside-diphosphate kinase: ndk.

Gluconeogenesis, oxaloacetate => fructose-6P (module M00003, complete in this genome):
(1) Oxaloacetate <=> Phosphoenolpyruvate. ATP + Oxaloacetate <=> ADP + Phosphoenolpyruvate + CO2 (R00341, EC 4.1.1.49). Catalysed by phosphoenolpyruvate carboxykinase (ATP): pckA (G3341_00440).
(2) Phosphoenolpyruvate <=> 2-Phospho-D-glycerate. Reaction R00658 (eno), as in step 9 of module M00001.
(3) 2-Phospho-D-glycerate <=> 3-Phospho-D-glycerate. Reaction R01518 (gpmA, gpmB), as in step 8 of module M00001.
(4) 3-Phospho-D-glycerate <=> 3-Phospho-D-glyceroyl phosphate. Reaction R01512 (pgk), as in step 7 of module M00001.
(5) 3-Phospho-D-glyceroyl phosphate <=> D-Glyceraldehyde 3-phosphate. Reaction R01061 (gapA), as in step 6 of module M00001.
(6) D-Glyceraldehyde 3-phosphate <=> Glycerone phosphate. Reaction R01015 (tpiA), as in step 5 of module M00001.
(7) Glycerone phosphate + D-Glyceraldehyde 3-phosphate <=> D-Fructose 1,6-bisphosphate. Reaction R01068 (fbaA, fbaB), as in step 4 of module M00001.
(8) D-Fructose 1,6-bisphosphate <=> D-Fructose 6-phosphate. D-Fructose 1,6-bisphosphate + H2O <=> D-Fructose 6-phosphate + Orthophosphate (R00762, EC 3.1.3.11). Catalysed by fructose-1,6-bisphosphatase II: glpX (G3341_12785); fructose-1,6-bisphosphatase I: fbp (G3341_17840).

Siroheme biosynthesis, glutamyl-tRNA => siroheme (module M00846, complete in this genome):
(1) L-Glutamyl-tRNA(Glu) <=> (S)-4-Amino-5-oxopentanoate. Reaction R04109 (hemA), as in step 2 of module M00121.
(2) (S)-4-Amino-5-oxopentanoate <=> 5-Aminolevulinate. Reaction R02272 (hemL), as in step 3 of module M00121.
(3) 5-Aminolevulinate <=> Porphobilinogen. Reaction R00036 (hemB), as in step 4 of module M00121.
(4) Porphobilinogen <=> Hydroxymethylbilane. Reaction R00084 (hemC), as in step 5 of module M00121.
(5) Hydroxymethylbilane <=> Uroporphyrinogen III. Reaction R03165 (G3341_18265), as in step 6 of module M00121.
(6) Uroporphyrinogen III <=> Precorrin 2. 2 S-Adenosyl-L-methionine + Uroporphyrinogen III <=> 2 S-Adenosyl-L-homocysteine + Precorrin 2 (R03194, EC 2.1.1.107). Catalysed by uroporphyrin-III C-methyltransferase / precorrin-2 dehydrogenase / sirohydrochlorin ferrochelatase: cobA (G3341_04595); uroporphyrin-III C-methyltransferase: hemX (G3341_18270).
(7) Precorrin 2 <=> Sirohydrochlorin. Precorrin 2 + NAD+ <=> Sirohydrochlorin + NADH + H+ (R03947, EC 1.3.1.76). Catalysed by uroporphyrin-III C-methyltransferase / precorrin-2 dehydrogenase / sirohydrochlorin ferrochelatase: cobA.
(8) Sirohydrochlorin <=> Siroheme. Siroheme + 2 H+ <=> Fe2+ + Sirohydrochlorin (R02864, EC 4.99.1.4). Catalysed by uroporphyrin-III C-methyltransferase / precorrin-2 dehydrogenase / sirohydrochlorin ferrochelatase: cobA.

Ubiquinone biosynthesis, O2-independent, prokaryotes, chorismate (+ polyprenyl-PP) => ubiquinol (module M00989, complete in this genome):
(1) Chorismate <=> 4-Hydroxybenzoate. Reaction R01302 (ubiC), as in step 1 of module M00117.
(2) 4-Hydroxybenzoate + all-trans-Polyprenyl diphosphate <=> 4-Hydroxy-3-polyprenylbenzoate. Reaction R05000 (ubiA), as in step 2 of module M00117.
(3) 4-Hydroxy-3-polyprenylbenzoate <=> 2-Polyprenylphenol. Reaction R04985 (ubiD, G3341_08010), as in step 3 of module M00117.
(4) 2-Polyprenylphenol <=> 2-Polyprenyl-6-hydroxyphenol. 2-Polyprenylphenol + Prephenate + Acceptor <=> 2-Polyprenyl-6-hydroxyphenol + Phenylpyruvate + CO2 + Reduced acceptor (R13439, EC 1.97.1.15). Catalysed by 2-(all-trans-polyprenyl)phenol 6-hydroxylase (prephenate) UbiU: G3341_17635; 2-(all-trans-polyprenyl)phenol 6-hydroxylase (prephenate) UbiV: G3341_17640.
(5) 2-Polyprenyl-6-hydroxyphenol <=> 2-Polyprenyl-6-methoxyphenol. Reaction R08769 (ubiG), as in step 5 of module M00117.
(6) 2-Polyprenyl-6-methoxyphenol <=> 2-Methoxy-6-all-trans-polyprenyl-1,4-benzoquinol. 2-Polyprenyl-6-methoxyphenol + Prephenate + Acceptor <=> 2-Methoxy-6-all-trans-polyprenyl-1,4-benzoquinol + Phenylpyruvate + CO2 + Reduced acceptor (R13440, EC 1.97.1.15). Catalysed by 2-(all-trans-polyprenyl)phenol 6-hydroxylase (prephenate) UbiU: G3341_17635; 2-(all-trans-polyprenyl)phenol 6-hydroxylase (prephenate) UbiV: G3341_17640.
(7) 2-Methoxy-6-all-trans-polyprenyl-1,4-benzoquinol <=> 5-Methoxy-2-methyl-3-(all-trans-polyprenyl)benzene-1,4-diol. Reaction R09737 (ubiE), as in step 7 of module M00117.
(8) 5-Methoxy-2-methyl-3-(all-trans-polyprenyl)benzene-1,4-diol <=> 3-Demethylubiquinol. 5-Methoxy-2-methyl-3-(all-trans-polyprenyl)benzene-1,4-diol + Prephenate + Acceptor <=> 3-Demethylubiquinol + Phenylpyruvate + CO2 + Reduced acceptor (R13441, EC 1.97.1.15). Catalysed by 2-(all-trans-polyprenyl)phenol 6-hydroxylase (prephenate) UbiU: G3341_17635; 2-(all-trans-polyprenyl)phenol 6-hydroxylase (prephenate) UbiV: G3341_17640.
(9) 3-Demethylubiquinol <=> Ubiquinol. Reaction R12657 (ubiG), as in step 9 of module M00117.

PreQ1 biosynthesis, GTP => 7-Aminomethyl-7-deazaguanine (module M00988, complete in this genome):
(1) GTP <=> Formamidopyrimidine nucleoside triphosphate. Reaction R00428 (folE), as in step 1 of module M00126.
(2) Formamidopyrimidine nucleoside triphosphate <=> 2,5-Diaminopyrimidine nucleoside triphosphate. Reaction R05046 (folE), as in step 2 of module M00126.
(3) 2,5-Diaminopyrimidine nucleoside triphosphate <=> 2,5-Diamino-6-(5'-triphosphoryl-3',4'-trihydroxy-2'-oxopentyl)-amino-4-oxopyrimidine. Reaction R05048 (folE), as in step 3 of module M00126.
(4) 2,5-Diamino-6-(5'-triphosphoryl-3',4'-trihydroxy-2'-oxopentyl)-amino-4-oxopyrimidine <=> 7,8-Dihydroneopterin 3'-triphosphate. Reaction R04639 (folE), as in step 4 of module M00126.
(5) 7,8-Dihydroneopterin 3'-triphosphate <=> 6-Carboxy-5,6,7,8-tetrahydropterin. 7,8-Dihydroneopterin 3'-triphosphate + H2O <=> 6-Carboxy-5,6,7,8-tetrahydropterin + Acetaldehyde + Triphosphate (R09959, EC 4.1.2.50). Catalysed by 6-pyruvoyltetrahydropterin/6-carboxytetrahydropterin synthase: queD (G3341_04550).
(6) 6-Carboxy-5,6,7,8-tetrahydropterin <=> 7-Carboxy-7-carbaguanine. 6-Carboxy-5,6,7,8-tetrahydropterin <=> 7-Carboxy-7-carbaguanine + Ammonia (R10002, EC 4.3.99.3). Catalysed by 7-carboxy-7-deazaguanine synthase: queE (G3341_04545).
(7) 7-Carboxy-7-carbaguanine <=> 7-Cyano-7-carbaguanine. 2 ATP + Ammonia + 7-Carboxy-7-carbaguanine <=> 2 AMP + 2 Diphosphate + 7-Cyano-7-carbaguanine (R09978, EC 6.3.4.20). Catalysed by 7-cyano-7-deazaguanine synthase: queC (G3341_03585).
(8) 7-Cyano-7-carbaguanine <=> 7-Aminomethyl-7-carbaguanine. 7-Aminomethyl-7-carbaguanine + 2 NADP+ <=> 7-Cyano-7-carbaguanine + 2 NADPH + 2 H+ (R07605, EC 1.7.1.13). Catalysed by 7-cyano-7-deazaguanine reductase: queF (G3341_15650).

Methylcitrate cycle (module M00982, complete in this genome):
(1) Oxaloacetate + Propanoyl-CoA <=> 2-Methylcitrate. 2-Methylcitrate + CoA <=> Propanoyl-CoA + Oxaloacetate + H2O (R00931, EC 2.3.3.5). Catalysed by 2-methylcitrate synthase: prpC.
(2) 2-Methylcitrate <=> 2-Methyl-trans-aconitate. Reaction R11263. No gene is listed for this step.
(3) 2-Methyl-trans-aconitate <=> (Z)-But-2-ene-1,2,3-tricarboxylate. Reaction R11264. No gene is listed for this step.
  Alternative to steps 2-3: 2-Methylcitrate <=> (Z)-But-2-ene-1,2,3-tricarboxylate. 2-Methylcitrate <=> (Z)-But-2-ene-1,2,3-tricarboxylate + H2O (R04424, EC 4.2.1.79). Catalysed by 2-methylcitrate dehydratase: G3341_06750.
(4) (Z)-But-2-ene-1,2,3-tricarboxylate <=> (2S,3R)-3-Hydroxybutane-1,2,3-tricarboxylate. (2S,3R)-3-Hydroxybutane-1,2,3-tricarboxylate <=> (Z)-But-2-ene-1,2,3-tricarboxylate + H2O (R04425, EC 4.2.1.99). Catalysed by aconitate hydratase 2 / 2-methylisocitrate dehydratase: acnB; aconitate hydratase A / 2-methylisocitrate dehydratase: acnA.
(5) (2S,3R)-3-Hydroxybutane-1,2,3-tricarboxylate <=> Succinate. (2S,3R)-3-Hydroxybutane-1,2,3-tricarboxylate <=> Pyruvate + Succinate (R00409, EC 4.1.3.30). Catalysed by isocitrate/methylisocitrate lyase: aceA (G3341_01875); methylisocitrate lyase: prpB (G3341_06760).
(6) Succinate <=> Fumarate. Reaction R02164 (sdhA, G3341_14985, sdhC, sdhD, frdA, G3341_16940, frdC, frdD), as in step 8 of module M00009.
(7) Fumarate <=> (S)-Malate. Reaction R01082 (G3341_17215, fumC), as in step 9 of module M00009.
(8) (S)-Malate <=> Oxaloacetate. Reaction R00342 (mdh), as in step 10 of module M00009. Alternatively: Reaction R00361 (mqo), as in step 10 of module M00009.

Shikimate pathway, phosphoenolpyruvate + erythrose-4P => chorismate (module M00022, complete in this genome):
(1) Phosphoenolpyruvate + D-Erythrose 4-phosphate <=> 2-Dehydro-3-deoxy-D-arabino-heptonate 7-phosphate. Phosphoenolpyruvate + D-Erythrose 4-phosphate + H2O <=> 2-Dehydro-3-deoxy-D-arabino-heptonate 7-phosphate + Orthophosphate (R01826, EC 2.5.1.54). Catalysed by 3-deoxy-7-phosphoheptulonate synthase: G3341_04445, G3341_11855, aroG (G3341_14870).
(2) 2-Dehydro-3-deoxy-D-arabino-heptonate 7-phosphate <=> 3-Dehydroquinate. 2-Dehydro-3-deoxy-D-arabino-heptonate 7-phosphate <=> 3-Dehydroquinate + Orthophosphate (R03083, EC 4.2.3.4). Catalysed by 3-dehydroquinate synthase: aroB (G3341_00385).
(3) 3-Dehydroquinate <=> 3-Dehydroshikimate. 3-Dehydroquinate <=> 3-Dehydroshikimate + H2O (R03084, EC 4.2.1.10). Catalysed by 3-dehydroquinate dehydratase II: aroQ (G3341_16660).
(4) 3-Dehydroshikimate <=> Shikimate. Shikimate + NADP+ <=> 3-Dehydroshikimate + NADPH + H+ (R02413, EC 1.1.1.25). Catalysed by shikimate dehydrogenase: aroE (G3341_18490).
(5) Shikimate <=> Shikimate 3-phosphate. ATP + Shikimate <=> ADP + Shikimate 3-phosphate (R02412, EC 2.7.1.71). Catalysed by shikimate kinase: aroK (G3341_00390), aroL (G3341_04345).
(6) Shikimate 3-phosphate <=> 5-O-(1-Carboxyvinyl)-3-phosphoshikimate. Phosphoenolpyruvate + Shikimate 3-phosphate <=> Orthophosphate + 5-O-(1-Carboxyvinyl)-3-phosphoshikimate (R03460, EC 2.5.1.19). Catalysed by 3-phosphoshikimate 1-carboxyvinyltransferase: aroA (G3341_14165).
(7) 5-O-(1-Carboxyvinyl)-3-phosphoshikimate <=> Chorismate. 5-O-(1-Carboxyvinyl)-3-phosphoshikimate <=> Chorismate + Orthophosphate (R01714, EC 4.2.3.5). Catalysed by chorismate synthase: aroC (G3341_07880).

NAD biosynthesis, aspartate => quinolinate => NAD (module M00115, complete in this genome):
(1) L-Aspartate <=> Iminoaspartate. L-Aspartate + Oxygen <=> Iminoaspartate + Hydrogen peroxide (R00481, EC 1.4.3.16). Catalysed by L-aspartate oxidase: nadB (G3341_07000). Alternatively: L-Aspartate + NAD+ <=> Iminoaspartate + NADH + H+ (R07410, EC 1.4.1.21). Catalysed by aspartate dehydrogenase: G3341_12280. Alternatively: L-Aspartate + NADP+ <=> Iminoaspartate + NADPH + H+ (R07407, EC 1.4.1.21). Catalysed by aspartate dehydrogenase: G3341_12280.
(2) Iminoaspartate <=> Quinolinate. Quinolinate + 2 H2O + Orthophosphate <=> Iminoaspartate + Glycerone phosphate (R04292, EC 2.5.1.72). Catalysed by quinolinate synthase: nadA (G3341_14880).
(3) Quinolinate <=> Nicotinate D-ribonucleotide. Nicotinate D-ribonucleotide + Diphosphate + CO2 <=> Quinolinate + 5-Phospho-alpha-D-ribose 1-diphosphate (R03348, EC 2.4.2.19). Catalysed by nicotinate-nucleotide pyrophosphorylase (carboxylating): nadC (G3341_06080).
(4) Nicotinate D-ribonucleotide <=> Deamino-NAD+. ATP + Nicotinate D-ribonucleotide <=> Diphosphate + Deamino-NAD+ (R03005, EC 2.7.7.1, 2.7.7.18). Catalysed by nicotinate-nucleotide adenylyltransferase: nadD (G3341_15260); HTH-type transcriptional regulator, transcriptional repressor of NAD biosynthesis genes: nadR (G3341_03045).
(5) Deamino-NAD+ <=> NAD+. ATP + Deamino-NAD+ + L-Glutamine + H2O <=> AMP + Diphosphate + NAD+ + L-Glutamate (R00257, EC 6.3.5.1). Catalysed by NAD+ synthase (glutamine-hydrolysing): G3341_07255.

Pyridoxal phosphate biosynthesis, erythrose-4P => pyridoxal-P (module M00124, complete in this genome):
(1) D-Erythrose 4-phosphate <=> 4-Phospho-D-erythronate. D-Erythrose 4-phosphate + NAD+ + H2O <=> 4-Phospho-D-erythronate + NADH + H+ (R01825, EC 1.2.1.72). Catalysed by D-erythrose 4-phosphate dehydrogenase: epd (G3341_03735).
(2) 4-Phospho-D-erythronate <=> 2-Oxo-3-hydroxy-4-phosphobutanoate. 4-Phospho-D-erythronate + NAD+ <=> 2-Oxo-3-hydroxy-4-phosphobutanoate + NADH + H+ (R04210, EC 1.1.1.290). Catalysed by erythronate-4-phosphate dehydrogenase: pdxB (G3341_07960).
(3) 2-Oxo-3-hydroxy-4-phosphobutanoate <=> O-Phospho-4-hydroxy-L-threonine. O-Phospho-4-hydroxy-L-threonine + 2-Oxoglutarate <=> 2-Oxo-3-hydroxy-4-phosphobutanoate + L-Glutamate (R05085, EC 2.6.1.52). Catalysed by phosphoserine aminotransferase: serC (G3341_14170).
(4) O-Phospho-4-hydroxy-L-threonine <=> 2-Amino-3-oxo-4-phosphonooxybutyrate. O-Phospho-4-hydroxy-L-threonine + NAD+ <=> 2-Amino-3-oxo-4-phosphonooxybutyrate + NADH + H+ (R05681, EC 1.1.1.262). Catalysed by 4-hydroxythreonine-4-phosphate dehydrogenase: pdxA (G3341_15835).
(5) 2-Amino-3-oxo-4-phosphonooxybutyrate <=> 3-Amino-2-oxopropyl phosphate. 2-Amino-3-oxo-4-phosphonooxybutyrate <=> 3-Amino-2-oxopropyl phosphate + CO2 (R07406, EC 1.1.1.262). Catalysed by 4-hydroxythreonine-4-phosphate dehydrogenase: pdxA.
(6) 3-Amino-2-oxopropyl phosphate <=> Pyridoxine phosphate. 3-Amino-2-oxopropyl phosphate + 1-Deoxy-D-xylulose 5-phosphate <=> Pyridoxine phosphate + Orthophosphate + 2 H2O (R05838, EC 2.6.99.2). Catalysed by pyridoxine 5-phosphate synthase: pdxJ (G3341_07050).
(7) Pyridoxine phosphate <=> Pyridoxal phosphate. Pyridoxine phosphate + Oxygen <=> Hydrogen peroxide + Pyridoxal phosphate (R00278, EC 1.4.3.5). Catalysed by pyridoxamine 5'-phosphate oxidase: pdxH (G3341_11675).
